761_or_mb1_mdr_rdr_dp_mb2_lib_bz_fix (JorgeAEP/JorgeEspejel_MasterThesis): Membrane Lipid Metabolism
Organism: an organism or community that the file does not name
54 reactions and 22 genes.
The model file names no subsystems; reactions are grouped by the subsystem or pathway that their identifiers have in BiGG, VMH, KEGG or MetaCyc, so a group may be only a fragment of its pathway.

- FAD + Stearoyl-CoA (n-C18:0CoA) <-> FADH2 + Trans-Octadec-2-enoyl-CoA in the cytosol. Acyl-CoA dehydrogenase (octadecanoyl-CoA), encoded by CMKDEE_01564 or CMKDEE_03182 or CMKDEE_04433.
- Octadecenoyl-CoA (n-C18:1CoA) <-> Trans-Octadec-2-enoyl-CoA in the cytosol. 3-cis-2-trans-enoyl-CoA isomerase (EC 5.3.3.8), encoded by CMKDEE_03438 or CMKDEE_03706.
- (S)-3-Hydroxyoctadecanoyl-CoA <-> H2O + Trans-Octadec-2-enoyl-CoA in the cytosol. 3-hydroxyacyl-CoA dehydratase (3-hydroxyoctadecanoyl-CoA) (EC 4.2.1.134, 4.2.1.17), encoded by CMKDEE_03344 or CMKDEE_03438 or CMKDEE_03706.
- Tetradecenoyl-CoA (n-C14:1CoA) <-> Trans-Tetradec-2-enoyl-CoA in the cytosol. 3-cis-2-trans-enoyl-CoA isomerase (EC 5.3.3.8), encoded by CMKDEE_03438 or CMKDEE_03706.
- FAD + Tetradecanoyl-CoA (n-C14:0CoA) <-> FADH2 + Trans-Tetradec-2-enoyl-CoA in the cytosol. Acyl-CoA dehydrogenase (tetradecanoyl-CoA) (EC 1.3.3.6, 1.3.8.7, 1.3.8.8, 1.3.8.9, 1.3.99.-, 1.3.99.3), encoded by CMKDEE_01564 or CMKDEE_03182.
- (S)-3-Hydroxytetradecanoyl-CoA <-> H2O + Trans-Tetradec-2-enoyl-CoA in the cytosol. 3-hydroxyacyl-CoA dehydratase (3-hydroxytetradecanoyl-CoA) (EC 4.2.1.17, 4.2.1.74), encoded by CMKDEE_01984 or CMKDEE_03344 or CMKDEE_03438 or CMKDEE_03706.
- Hexadecenoyl-CoA (n-C16:1CoA) <-> Trans-Hexadec-2-enoyl-CoA in the cytosol. 3-cis-2-trans-enoyl-CoA isomerase (EC 5.3.3.8), encoded by CMKDEE_03438 or CMKDEE_03706.
- FAD + Palmitoyl-CoA (n-C16:0CoA) <-> FADH2 + Trans-Hexadec-2-enoyl-CoA in the cytosol. Acyl-CoA dehydrogenase (hexadecanoyl-CoA) (EC 1.3.3.6, 1.3.8.7, 1.3.8.8, 1.3.8.9, 1.3.99.-, 1.3.99.3), encoded by CMKDEE_01564 or CMKDEE_03182 or CMKDEE_04433.
- (S)-3-Hydroxyhexadecanoyl-CoA <-> H2O + Trans-Hexadec-2-enoyl-CoA in the cytosol. 3-hydroxyacyl-CoA dehydratase (3-hydroxyhexadecanoyl-CoA) (EC 4.2.1.17, 4.2.1.74), encoded by CMKDEE_01984 or CMKDEE_03344 or CMKDEE_03438 or CMKDEE_03706.
- (S)-3-Hydroxyoctadecanoyl-CoA + NAD+ -> 3-Oxooctadecanoyl-CoA + H+ + NADH in the cytosol. 3-hydroxyacyl-CoA dehydrogenase (3-oxooctadecanoyl-CoA) (EC 1.1.1.35), encoded by CMKDEE_03344.
- 3-Oxooctadecanoyl-CoA + CoA <-> Acetyl-CoA + Palmitoyl-CoA (n-C16:0CoA) in the cytosol. Acetyl-CoA acyltransferase (hexadecanoyl-CoA), (r), encoded by CMKDEE_03929.
- 2 Acetyl-CoA <-> Acetoacetyl-CoA + CoA in the cytosol. Acetyl-CoA C-acetyltransferase (EC 2.3.1.9), encoded by CMKDEE_02580 or CMKDEE_02691 or CMKDEE_03265 or CMKDEE_03929 or CMKDEE_04430 or CMKDEE_04435.
- Acetoacetyl-CoA + H+ + NADH <-> (S)-3-Hydroxybutanoyl-CoA + NAD+ in the cytosol. 3-hydroxyacyl-CoA dehydrogenase (acetoacetyl-CoA) (EC 1.1.1.35), encoded by CMKDEE_00642 or CMKDEE_01855.
- (S)-3-Hydroxybutanoyl-CoA <-> Crotonoyl-CoA + H2O in the cytosol. 3-hydroxyacyl-CoA dehydratase (3-hydroxybutanoyl-CoA) (EC 4.2.1.150, 4.2.1.17, 4.2.1.55), encoded by CMKDEE_03344 or CMKDEE_03438 or CMKDEE_03706.
- Crotonoyl-CoA + FADH2 -> Butanoyl-CoA + FAD in the cytosol. Acyl-CoA dehydrogenase (butanoyl-CoA), encoded by CMKDEE_03432.
- Acetyl-CoA + Butanoyl-CoA <-> 3-Oxohexanoyl-CoA + CoA in the cytosol. Acetyl-CoA C-acyltransferase (butanoyl-CoA) (r) (EC 2.3.1.16, 2.3.1.9), encoded by CMKDEE_04435.
- 3-Oxohexanoyl-CoA + CoA -> Acetyl-CoA + Butanoyl-CoA in the cytosol. 3-ketoacyl-CoA thiolase, encoded by CMKDEE_03929.
- Acetyl-CoA + Hexanoyl-CoA (n-C6:0CoA) <-> 3-Oxooctanoyl-CoA + CoA in the cytosol. Acetyl-CoA C-acyltransferase (hexanoyl-CoA) (r) (EC 2.3.1.9), encoded by CMKDEE_04435.
- 3-Oxooctanoyl-CoA + CoA -> Acetyl-CoA + Hexanoyl-CoA (n-C6:0CoA) in the cytosol. 3-ketoacyl-CoA thiolase, encoded by CMKDEE_03929.
- Acetyl-CoA + Octanoyl-CoA (n-C8:0CoA) <-> 3-Oxodecanoyl-CoA + CoA in the cytosol. Acetyl-CoA C-acyltransferase (octanoyl-CoA) (r) (EC 2.3.1.16, 2.3.1.9), encoded by CMKDEE_04435.
- 3-Oxodecanoyl-CoA + CoA -> Acetyl-CoA + Octanoyl-CoA (n-C8:0CoA) in the cytosol. 3-ketoacyl-CoA thiolase, encoded by CMKDEE_03929.
- Acetyl-CoA + Decanoyl-CoA (n-C10:0CoA) <-> 3-Oxododecanoyl-CoA + CoA in the cytosol. Acetyl-CoA C-acyltransferase (decanoyl-CoA) (r) (EC 2.3.1.9), encoded by CMKDEE_02691 or CMKDEE_04435.
- 3-Oxododecanoyl-CoA + CoA -> Acetyl-CoA + Decanoyl-CoA (n-C10:0CoA) in the cytosol. 3-ketoacyl-CoA thiolase, encoded by CMKDEE_03929.
- Acetyl-CoA + Tetradecanoyl-CoA (n-C14:0CoA) <-> 3-Oxohexadecanoyl-CoA + CoA in the cytosol. Acetyl-CoA C-acyltransferase (tetradecanoyl-CoA) (r) (EC 2.3.1.155, 2.3.1.16, 2.3.1.9), encoded by CMKDEE_04435.
- 3-Oxohexadecanoyl-CoA + CoA -> Acetyl-CoA + Tetradecanoyl-CoA (n-C14:0CoA) in the cytosol. 3-ketoacyl-CoA thiolase, encoded by CMKDEE_03929.
- Acetyl-CoA + ATP + Bicarbonate -> ADP + H+ + Malonyl CoA + Phosphate in the cytosol. Acetyl-CoA carboxylase (EC 6.4.1.2), encoded by (CMKDEE_00911 and CMKDEE_02276 and CMKDEE_03584) or (CMKDEE_02276 and CMKDEE_03583 and CMKDEE_03584) or (CMKDEE_00911 and CMKDEE_02276 and CMKDEE_03583 and CMKDEE_03584).
- Acetyl-CoA + Oxalate <-> Acetate + Oxalyl-CoA in the cytosol. Acetyl-CoA:oxalate CoA-transferase, encoded by CMKDEE_01566.
- Acetyl-CoA + Propanoyl-CoA <-> 3-Ocopentanoyl-CoA + CoA in the cytosol. Acetyl-CoA C-acyltransferase (3-oxovaleryl-CoA), encoded by CMKDEE_03929.
- 3-Ocopentanoyl-CoA + H+ + NADH <-> 3-Hydroxypentoyl-CoA + NAD+ in the cytosol. 3-hydroxyacyl-CoA dehydrogenase (3-hydroxyacyl-CoA dehydrogenase (3-oxovaleryl-CoA)), encoded by CMKDEE_00642.
- 3-Hydroxypentoyl-CoA <-> H2O + Pent-2-enoyl-CoA in the cytosol. 3-hydroxyacyl-CoA dehydratase (3-hydroxypentanoyl-CoA), encoded by CMKDEE_03344 or CMKDEE_03438 or CMKDEE_03706.
- 3-Oxohexadecanoyl-CoA + H+ + NADH <-> (S)-3-Hydroxyhexadecanoyl-CoA + NAD+ in the cytosol. 3-hydroxyacyl-CoA dehydrogenase (3-oxohexadecanoyl-CoA) (EC 1.1.1.211, 1.1.1.35), encoded by CMKDEE_04434.
- (S)-3-Hydroxyhexadecanoyl-CoA + NAD+ -> 3-Oxohexadecanoyl-CoA + H+ + NADH in the cytosol. 3-hydroxyacyl-CoA dehydrogenase (3-oxohexadecanoyl-CoA) (EC 1.1.1.211, 1.1.1.35), encoded by CMKDEE_00642.
- Decanoyl-CoA (n-C10:0CoA) + FAD <-> Trans-Dec-2-enoyl-CoA + FADH2 in the cytosol. Acyl-CoA dehydrogenase (decanoyl-CoA) (EC 1.3.99.3), encoded by CMKDEE_01564 or CMKDEE_03182.
- (S)-3-Hydroxydecanoyl-CoA <-> Trans-Dec-2-enoyl-CoA + H2O in the cytosol. 3-hydroxyacyl-CoA dehydratase (3-hydroxydecanoyl-CoA) (EC 4.2.1.17, 4.2.1.74), encoded by CMKDEE_01984 or CMKDEE_03344 or CMKDEE_03438 or CMKDEE_03706.
- 3-Oxododecanoyl-CoA + H+ + NADH <-> (S)-3-Hydroxydodecanoyl-CoA + NAD+ in the cytosol. 3-hydroxyacyl-CoA dehydrogenase (3-oxododecanoyl-CoA) (EC 1.1.1.211, 1.1.1.35), encoded by CMKDEE_04434.
- (S)-3-Hydroxydodecanoyl-CoA <-> Trans-Dodec-2-enoyl-CoA + H2O in the cytosol. 3-hydroxyacyl-CoA dehydratase (3-hydroxydodecanoyl-CoA) (EC 4.2.1.17, 4.2.1.74), encoded by CMKDEE_03344 or CMKDEE_03438 or CMKDEE_03706.
- Dodecanoyl-CoA (n-C12:0CoA) + FAD <-> Trans-Dodec-2-enoyl-CoA + FADH2 in the cytosol. Acyl-CoA dehydrogenase (dodecanoyl-CoA) (EC 1.3.3.6, 1.3.8.7, 1.3.8.8, 1.3.99.-, 1.3.99.3), encoded by CMKDEE_01564 or CMKDEE_03182.
- (S)-3-Hydroxydodecanoyl-CoA + NAD+ -> 3-Oxododecanoyl-CoA + H+ + NADH in the cytosol. 3-hydroxyacyl-CoA dehydrogenase (3-oxododecanoyl-CoA) (EC 1.1.1.211, 1.1.1.35), encoded by CMKDEE_00642.
- FAD + Octanoyl-CoA (n-C8:0CoA) <-> FADH2 + Trans-Oct-2-enoyl-CoA in the cytosol. Acyl-CoA dehydrogenase (octanoyl-CoA) (EC 1.3.3.6, 1.3.8.7, 1.3.8.8, 1.3.99.-, 1.3.99.3), encoded by CMKDEE_01564 or CMKDEE_03182.
- (S)-3-Hydroxyoctanoyl-CoA <-> H2O + Trans-Oct-2-enoyl-CoA in the cytosol. 3-hydroxyacyl-CoA dehydratase (3-hydroxyoctanoyl-CoA) (EC 4.2.1.17, 4.2.1.74), encoded by CMKDEE_01984 or CMKDEE_03344 or CMKDEE_03438 or CMKDEE_03706.
- 3-Oxodecanoyl-CoA + H+ + NADH <-> (S)-3-Hydroxydecanoyl-CoA + NAD+ in the cytosol. 3-hydroxyacyl-CoA dehydrogenase (3-oxodecanoyl-CoA) (EC 1.1.1.211, 1.1.1.35), encoded by CMKDEE_04434.
- (S)-3-Hydroxydecanoyl-CoA + NAD+ -> 3-Oxodecanoyl-CoA + H+ + NADH in the cytosol. 3-hydroxyacyl-CoA dehydrogenase (3-oxodecanoyl-CoA) (EC 1.1.1.211, 1.1.1.35), encoded by CMKDEE_00642.
- FAD + Hexanoyl-CoA (n-C6:0CoA) <-> FADH2 + Trans-Hex-2-enoyl-CoA in the cytosol. Acyl-CoA dehydrogenase (hexanoyl-CoA) (EC 1.3.99.3), encoded by CMKDEE_01564 or CMKDEE_03182 or CMKDEE_03432.
- (S)-3-Hydroxyhexanoyl-CoA <-> H2O + Trans-Hex-2-enoyl-CoA in the cytosol. 3-hydroxyacyl-CoA dehydratase (3-hydroxyhexanoyl-CoA) (EC 4.2.1.17, 4.2.1.74), encoded by CMKDEE_01984 or CMKDEE_03344 or CMKDEE_03438 or CMKDEE_03706.
- 3-Oxooctanoyl-CoA + H+ + NADH <-> (S)-3-Hydroxyoctanoyl-CoA + NAD+ in the cytosol. 3-hydroxyacyl-CoA dehydrogenase (3-oxooctanoyl-CoA) (EC 1.1.1.211, 1.1.1.35), encoded by CMKDEE_04434.
- (S)-3-Hydroxyoctanoyl-CoA + NAD+ -> 3-Oxooctanoyl-CoA + H+ + NADH in the cytosol. 3-hydroxyacyl-CoA dehydrogenase (3-oxooctanoyl-CoA) (EC 1.1.1.211, 1.1.1.35), encoded by CMKDEE_00642.
- Butanoyl-CoA + FAD -> Crotonoyl-CoA + FADH2 in the cytosol. Acyl-CoA dehydrogenase (butanoyl-CoA) (EC 1.3.3.6, 1.3.8.1, 1.3.8.7, 1.3.99.-, 1.3.99.3), encoded by CMKDEE_01564 or CMKDEE_03182 or CMKDEE_03432.
- 3-Oxohexanoyl-CoA + H+ + NADH <-> (S)-3-Hydroxyhexanoyl-CoA + NAD+ in the cytosol. 3-hydroxyacyl-CoA dehydrogenase (3-oxohexanoyl-CoA) (EC 1.1.1.211, 1.1.1.35), encoded by CMKDEE_04434.
- (S)-3-Hydroxyhexanoyl-CoA + NAD+ -> 3-Oxohexanoyl-CoA + H+ + NADH in the cytosol. 3-hydroxyacyl-CoA dehydrogenase (3-oxohexanoyl-CoA) (EC 1.1.1.211, 1.1.1.35), encoded by CMKDEE_00642.
- (S)-3-Hydroxybutanoyl-CoA + NAD+ -> Acetoacetyl-CoA + H+ + NADH in the cytosol. 3-hydroxyacyl-CoA dehydrogenase (acetoacetyl-CoA) (EC 1.1.1.35), encoded by CMKDEE_00642.
- Acetoacetyl-CoA + CoA -> 2 Acetyl-CoA in the cytosol. 3-ketoacyl-CoA thiolase (EC 2.3.1.9), encoded by CMKDEE_03929.
- 3-Oxotetradecanoyl-CoA + CoA -> Acetyl-CoA + Dodecanoyl-CoA (n-C12:0CoA) in the cytosol. 3-ketoacyl-CoA thiolase, encoded by CMKDEE_03929.
- 3-Oxotetradecanoyl-CoA + H+ + NADH <-> (S)-3-Hydroxytetradecanoyl-CoA + NAD+ in the cytosol. 3-hydroxyacyl-CoA dehydrogenase (3-oxotetradecanoyl-CoA) (EC 1.1.1.211, 1.1.1.35), encoded by CMKDEE_04434.
- (S)-3-Hydroxytetradecanoyl-CoA + NAD+ -> 3-Oxotetradecanoyl-CoA + H+ + NADH in the cytosol. 3-hydroxyacyl-CoA dehydrogenase (3-oxotetradecanoyl-CoA) (EC 1.1.1.211, 1.1.1.35), encoded by CMKDEE_00642.